One subsystem of 2702.517 (emmamglass/bacterialvaginosis_interactions), a genome-scale metabolic model of Gardnerella vaginalis: 4 reactions and 3 genes.
The model file names no subsystems; reactions are grouped by the subsystem or pathway that their identifiers have in BiGG, VMH, KEGG or MetaCyc, so a group may be only a fragment of its pathway.
Gene identifiers with a prefix, such as gva:HMPREF0424_1199, appear to be sequence matches in KEGG and can belong to other species.

1. Propionyl-Coa Carboxylase, EC 6.4.1.3
   Propionyl-CoA + ATP + H2CO3 => D-methylmalonyl-CoA + ADP + Phosphate + H+  (cytosol)
   Genes: gva:HMPREF0424_1199 or gvh:HMPREF9231_0304

2. Valine Transaminase, EC 2.6.1.42, 2.6.1.6
   2-Oxoglutarate + L-Valine <=> L-Glutamate + 3-Methyl-2-oxobutanoate  (cytosol)
   Genes: gva:HMPREF0424_0858

3. Isoleucine Transaminase, EC 2.6.1.42
   L-Isoleucine + 2-Oxoglutarate <=> 3MOP + L-Glutamate  (cytosol)
   Genes: gva:HMPREF0424_0858

4. BRANCHED-CHAINAMINOTRANSFERLEU-RXN, EC 2.6.1.42, 2.6.1.6, 2.6.1.67
   L-Leucine + 2-Oxoglutarate <=> 4MOP + L-Glutamate  (cytosol)
   Genes: gva:HMPREF0424_0858

Genes: gva:HMPREF0424_1199, gvh:HMPREF9231_0304, gva:HMPREF0424_0858

Subsystem: Valine, leucine and isoleucine degradation